One subsystem of SRR9206471.asm1 (Gibbons-Lab/2021_microbiome_course_data), a genome-scale metabolic model of an organism or community that the file does not name: 6 reactions and 6 genes.
The model file names no subsystems; reactions are grouped by the subsystem or pathway that their identifiers have in BiGG, VMH, KEGG or MetaCyc, so a group may be only a fragment of its pathway.

reaction | equation | compartment | EC | gene rule | PMID
Se-Adenosylselenohomocysteine hydrolase | H2O + Se-Adenosylselenohomocysteine → Adenosine + Selenohomocysteine | cytosol | 3.3.1.1 | k141_144_56 | -
Se-Adenosylselenohomocysteine hydrolase | H2O + Se-Adenosylselenohomocysteine ⇌ Adenosine + Selenohomocysteine | cytosol | 3.3.1.1 | k141_144_56 | -
Selenate adenylyltransferase | ATP + H+ + Selenate → Adenylylselenate + Diphosphate | cytosol | 2.7.7.4 | k141_107_43 or (k141_107_44 and k141_107_45) | -
Adenylyl-selenate kinase | Adenylylselenate + ATP → 3'-Phosphoadenylylselenate + ADP + H+ | cytosol | 2.7.1.25 | k141_107_43 or (k141_107_44 and k141_107_45) | -
O3-Acetyl-L-serine acetate-lyase (adding hydrogen sulfide), cytosol | O-Acetyl-L-serine + Selenide → Acetate + Selenocysteine | cytosol | 2.5.1.47 | k141_6_20 | -
Selenocysteine lyase (nadph) | NADPH + Selenocysteine → L-Alanine + NADP+ + Selenide | cytosol | - | k141_37_141 | -

Genes: k141_6_20, k141_107_43, k141_107_44, k141_107_45, k141_144_56, k141_37_141

Subsystem: Selenoamino acid metabolism